One subsystem of AGORA2 Staphylococcus aureus subsp aureus VRS7, a genome-scale metabolic model of Staphylococcus aureus subsp aureus VRS7, version 2.01: 4 reactions and 3 genes.

- 5-Aminosalicylic Acid (Mesalamine) [extracellular space] + Acetyl-CoA [cytosol] -> N-Acetyl-5-Aminosalicylic Acid [extracellular space] + CoA [cytosol]. 5-aminosalicylic acid acetylation, encoded by 1116220.3.2600_49.peg.
- O2 [extracellular space] + R788 (Fostamatinib) [extracellular space] -> CO2 [extracellular space] + H+ [cytosol] + phosphate [cytosol] + R406 [extracellular space]. Glycerone Phosphate Phosphohydrolase (Fostamatinib), encoded by 1116220.3.2529.peg.
- Gemcitabine + H2O + H+ -> 2,2-Difluorodeoxyuridine + Ammonium in the cytosol. Cytidine Deaminase (Gemcitabine), encoded by 1116220.3.1517.peg.
- Acetyl-CoA [cytosol] + Isoniazid [extracellular space] <-> N-Acetylisoniazid [extracellular space] + CoA [cytosol]. 5-aminosalicylic acid acetylation, encoded by 1116220.3.2600_49.peg.

Subsystem: Drug metabolism